A KEGG organism pathway
Organism: Synechocystis sp. PCC 6803 GT-S (Prokaryotes > Bacteria > Cyanobacteriota > Synechocystis)
Derived from the reference map by orthology, which does not show that the pathway is active here.

Reactions
L-Aspartate => 4-Phospho-L-aspartate. ATP + L-Aspartate <=> ADP + 4-Phospho-L-aspartate (R00480, EC 2.7.2.4). Catalysed by aspartate kinase: lysC (SYNGTS_2972).
Sulfate => Adenylyl sulfate. ATP + Sulfate <=> Diphosphate + Adenylyl sulfate (R00529, EC 2.7.7.4). Catalysed by sulfate adenylyltransferase: met3 (SYNGTS_1760).
Pyruvate + L-Aspartate 4-semialdehyde => (2S,4S)-4-Hydroxy-2,3,4,5-tetrahydrodipicolinate. L-Aspartate 4-semialdehyde + Pyruvate <=> (2S,4S)-4-Hydroxy-2,3,4,5-tetrahydrodipicolinate + H2O (R10147, EC 4.3.3.7). Catalysed by 4-hydroxy-tetrahydrodipicolinate synthase: dapA (SYNGTS_2907).
(2S,4S)-4-Hydroxy-2,3,4,5-tetrahydrodipicolinate => 2,3,4,5-Tetrahydrodipicolinate. 2,3,4,5-Tetrahydrodipicolinate + NAD+ + H2O <=> (2S,4S)-4-Hydroxy-2,3,4,5-tetrahydrodipicolinate + NADH + H+ (R04198, EC 1.17.1.8). Catalysed by 4-hydroxy-tetrahydrodipicolinate reductase: dapB (SYNGTS_0066).
(2S,4S)-4-Hydroxy-2,3,4,5-tetrahydrodipicolinate => 2,3,4,5-Tetrahydrodipicolinate. 2,3,4,5-Tetrahydrodipicolinate + NADP+ + H2O <=> (2S,4S)-4-Hydroxy-2,3,4,5-tetrahydrodipicolinate + NADPH + H+ (R04199, EC 1.17.1.8). Catalysed by 4-hydroxy-tetrahydrodipicolinate reductase: dapB.

Other genes on the map
asd (SYNGTS_2906): aspartate beta-semialdehyde dehydrogenase [K00133; EC 1.2.1.11]

Compounds on the reference map, across all species
S-Adenosyl-L-methionine; Pyruvate; L-Aspartate; Sulfate; L-Arginine; L-Serine; L-Tyrosine; L-Threonine; Adenylyl sulfate; L-Aspartate 4-semialdehyde; Isonocardicin A; 3-(4-Hydroxyphenyl)pyruvate; Nocardicin E; Nocardicin A; 4-Phospho-L-aspartate; (S)-4-Hydroxymandelate; 4-Hydroxyphenylglyoxylate; 2,3,4,5-Tetrahydrodipicolinate; N-Acetyl-L-2-amino-6-oxopimelate; L-4-Hydroxyphenylglycine; SQ 26180; Nocardicin C; Isonocardicin C; Nocardicin G; (2S,4S)-4-Hydroxy-2,3,4,5-tetrahydrodipicolinate; C20911; C20912; C20913; C20914; C20915; C20916; Tabtoxin; Tabtoxinine-beta-lactam; Isotabtoxin; Tabtoxinine-delta-lactam; N1-Acetyl-tabtoxinine-beta-lactam; Sulfazecin; MM 42842; 3alpha-Hydroxy-3-aminoacylmonobactamic acid

Name of this pathway: Monobactam biosynthesis - Synechocystis sp. PCC 6803 GT-S
KEGG pathway syy00261
Class: Metabolism > Biosynthesis of other secondary metabolites

Monobactams are beta-lactam antibiotics containing a monocyclic beta-lactam nucleus, which is structurally different from penicillin and cephalosporin core structures with another fused ring. This diagram shows biosynthesis of nocardicin A, a naturally occurring monobactam, via the pentapeptide formed by condensation of L-4-hydroxyphenylglycine (L-pHPG), L-arginine and L-serine. Other naturally occurring monobactams are also shown but the biosynthetic pathway is not yet fully characterized. Sulfazecin and other 3-aminomonobactamic acid derivatives are derived from serine or threonine, and tabtoxinine-beta-lactam is a phytotoxin. Aztreonam, a synthetic monobactam originally isolated as SQ 26,180 from Chromobacterium violaceum, is the first clinically used monobactam.

Related pathways
Alanine, aspartate and glutamate metabolism; Glycine, serine and threonine metabolism; Lysine biosynthesis; Phenylalanine, tyrosine and tryptophan biosynthesis
